Pathway: Biosynthesis of amino acids - Sulfitobacter rhodophyticola
KEGG pathway srhd01230
Organism: Sulfitobacter rhodophyticola (Prokaryotes > Bacteria > Alphaproteobacteria > Sulfitobacter)
Genes are placed on KEGG's reference pathway by orthology. The organism may not use every step.
Only part of this genome's gene assignments is listed here.
Class: Pathway map

[Isoleucine biosynthesis, threonine => 2-oxobutanoate => isoleucine (module M00570, complete in this genome)]
1) L-Threonine => 2-Oxobutanoate. Reaction R00996.
2) 2-Oxobutanoate => (S)-2-Aceto-2-hydroxybutanoate. Pyruvate + 2-Oxobutanoate <=> (S)-2-Aceto-2-hydroxybutanoate + CO2 (R08648, EC 2.2.1.6). Catalysed by acetolactate synthase I/III small subunit: ilvN (AB4X18_03945).
3) (S)-2-Aceto-2-hydroxybutanoate <=> (R)-3-Hydroxy-3-methyl-2-oxopentanoate (R05069, EC 1.1.1.86). Catalysed by ketol-acid reductoisomerase: ilvC (AB4X18_02065).
4) (R)-3-Hydroxy-3-methyl-2-oxopentanoate => (R)-2,3-Dihydroxy-3-methylpentanoate. (R)-2,3-Dihydroxy-3-methylpentanoate + NADP+ <=> (R)-3-Hydroxy-3-methyl-2-oxopentanoate + NADPH + H+ (R05068, EC 1.1.1.86). Catalysed by ketol-acid reductoisomerase: ilvC.
5) (R)-2,3-Dihydroxy-3-methylpentanoate => (S)-3-Methyl-2-oxopentanoic acid. Reaction R05070.
6) (S)-3-Methyl-2-oxopentanoic acid <=> L-Isoleucine. Reaction R02199.

[Isoleucine biosynthesis, pyruvate => 2-oxobutanoate (module M00535, partly present)]
1) Pyruvate => (R)-2-Methylmalate. Reaction R07399.
2) (R)-2-Methylmalate => 2-Methylmaleate. (R)-2-Methylmalate <=> 2-Methylmaleate + H2O (R03896, EC 4.2.1.35). Catalysed by 3-isopropylmalate/(R)-2-methylmalate dehydratase large subunit: leuC (AB4X18_13360); 3-isopropylmalate/(R)-2-methylmalate dehydratase small subunit: leuD (AB4X18_13365).
3) 2-Methylmaleate => D-erythro-3-Methylmalate. 2-Methylmaleate + H2O <=> D-erythro-3-Methylmalate (R03898, EC 4.2.1.35). Catalysed by 3-isopropylmalate/(R)-2-methylmalate dehydratase large subunit: leuC; 3-isopropylmalate/(R)-2-methylmalate dehydratase small subunit: leuD.
4) D-erythro-3-Methylmalate => 2-Oxobutanoate. 2-Oxobutanoate + CO2 + NADH + H+ <=> D-erythro-3-Methylmalate + NAD+ (R00994, EC 1.1.1.85). Catalysed by 3-isopropylmalate dehydrogenase: leuB (AB4X18_13380).

[Arginine biosynthesis, ornithine => arginine (module M00844, partly present)]
1) Carbamoyl phosphate + L-Ornithine => L-Citrulline. Carbamoyl phosphate + L-Ornithine <=> Orthophosphate + L-Citrulline (R01398, EC 2.1.3.3). Catalysed by ornithine carbamoyltransferase: argF (AB4X18_21550).
2) L-Citrulline + L-Aspartate => N-(L-Arginino)succinate. Reaction R01954.
3) N-(L-Arginino)succinate => L-Arginine + Fumarate. N-(L-Arginino)succinate <=> Fumarate + L-Arginine (R01086, EC 4.3.2.1). Catalysed by argininosuccinate lyase: argH (AB4X18_10490).

[Further reactions]
- Pyruvate => (S)-2-Acetolactate. (S)-2-Acetolactate + CO2 <=> 2 Pyruvate (R00226, EC 2.2.1.6). Catalysed by acetolactate synthase I/III small subunit: ilvN.
- (S)-2-Acetolactate <=> 3-Hydroxy-3-methyl-2-oxobutanoic acid (R05071, EC 1.1.1.86). Catalysed by ketol-acid reductoisomerase: ilvC.
- 3-Hydroxy-3-methyl-2-oxobutanoic acid => (R)-2,3-Dihydroxy-3-methylbutanoate. (R)-2,3-Dihydroxy-3-methylbutanoate + NADP+ <=> 3-Hydroxy-3-methyl-2-oxobutanoic acid + NADPH + H+ (R04440, EC 1.1.1.86). Catalysed by ketol-acid reductoisomerase: ilvC.
- (2S,4S)-4-Hydroxy-2,3,4,5-tetrahydrodipicolinate => 2,3,4,5-Tetrahydrodipicolinate. 2,3,4,5-Tetrahydrodipicolinate + NAD+ + H2O <=> (2S,4S)-4-Hydroxy-2,3,4,5-tetrahydrodipicolinate + NADH + H+ (R04198, EC 1.17.1.8). Catalysed by 4-hydroxy-tetrahydrodipicolinate reductase: dapB (AB4X18_15805).
- (2S,4S)-4-Hydroxy-2,3,4,5-tetrahydrodipicolinate => 2,3,4,5-Tetrahydrodipicolinate. 2,3,4,5-Tetrahydrodipicolinate + NADP+ + H2O <=> (2S,4S)-4-Hydroxy-2,3,4,5-tetrahydrodipicolinate + NADPH + H+ (R04199, EC 1.17.1.8). Catalysed by 4-hydroxy-tetrahydrodipicolinate reductase: dapB.
- 2,3,4,5-Tetrahydrodipicolinate => N-Succinyl-2-L-amino-6-oxoheptanedioate. Succinyl-CoA + 2,3,4,5-Tetrahydrodipicolinate + H2O <=> CoA + N-Succinyl-2-L-amino-6-oxoheptanedioate (R04365, EC 2.3.1.117). Catalysed by 2,3,4,5-tetrahydropyridine-2,6-dicarboxylate N-succinyltransferase: dapD (AB4X18_15990).
- N-Succinyl-2-L-amino-6-oxoheptanedioate => N-Succinyl-LL-2,6-diaminoheptanedioate. N-Succinyl-LL-2,6-diaminoheptanedioate + 2-Oxoglutarate <=> N-Succinyl-2-L-amino-6-oxoheptanedioate + L-Glutamate (R04475, EC 2.6.1.17). Catalysed by acetylornithine/N-succinyldiaminopimelate aminotransferase: AB4X18_21545.
- N-Acetyl-L-glutamate 5-phosphate => N-Acetyl-L-glutamate 5-semialdehyde. N-Acetyl-L-glutamate 5-semialdehyde + Orthophosphate + NADP+ <=> N-Acetyl-L-glutamate 5-phosphate + NADPH + H+ (R03443, EC 1.2.1.38). Catalysed by N-acetyl-gamma-glutamyl-phosphate reductase: argC (AB4X18_06585).
- N-Acetyl-L-glutamate 5-semialdehyde => N-Acetylornithine. N-Acetylornithine + 2-Oxoglutarate <=> N-Acetyl-L-glutamate 5-semialdehyde + L-Glutamate (R02283, EC 2.6.1.11). Catalysed by acetylornithine/N-succinyldiaminopimelate aminotransferase: AB4X18_21545.
- 2-Dehydro-3-deoxy-D-arabino-heptonate 7-phosphate => 3-Dehydroquinate. 2-Dehydro-3-deoxy-D-arabino-heptonate 7-phosphate <=> 3-Dehydroquinate + Orthophosphate (R03083, EC 4.2.3.4). Catalysed by 3-dehydroquinate synthase: aroB (AB4X18_05510).
- D-Glyceraldehyde 3-phosphate <=> 3-Phospho-D-glyceroyl phosphate. D-Glyceraldehyde 3-phosphate + Orthophosphate + NAD+ <=> 3-Phospho-D-glyceroyl phosphate + NADH + H+ (R01061, EC 1.2.1.12). Catalysed by glyceraldehyde 3-phosphate dehydrogenase (phosphorylating): gap (AB4X18_03535).
- 2-Phospho-D-glycerate <=> Phosphoenolpyruvate. 2-Phospho-D-glycerate <=> Phosphoenolpyruvate + H2O (R00658, EC 4.2.1.11). Catalysed by enolase 1/2/3: eno (AB4X18_06130).
- Phosphoenolpyruvate => Pyruvate. ATP + Pyruvate <=> ADP + Phosphoenolpyruvate (R00200, EC 2.7.1.40). Catalysed by pyruvate kinase: pyk (AB4X18_16805).
- L-Methionine => S-Adenosyl-L-methionine. Orthophosphate + Diphosphate + S-Adenosyl-L-methionine <=> ATP + L-Methionine + H2O (R00177, EC 2.5.1.6). Catalysed by S-adenosylmethionine synthetase: metK (AB4X18_21350).
- Chorismate => Anthranilate. Chorismate + Ammonia <=> Anthranilate + Pyruvate + H2O (R00985, EC 4.1.3.27). Catalysed by anthranilate synthase component I: trpE (AB4X18_06470).
- Chorismate => Anthranilate. Chorismate + L-Glutamine <=> Anthranilate + Pyruvate + L-Glutamate (R00986, EC 4.1.3.27). Catalysed by anthranilate synthase component I: trpE.
- D-Ribulose 5-phosphate <=> D-Ribose 5-phosphate. D-Ribose 5-phosphate <=> D-Ribulose 5-phosphate (R01056, EC 5.3.1.6). Catalysed by ribose 5-phosphate isomerase A: rpiA (AB4X18_01870).
- N-(5'-Phospho-D-1'-ribulosylformimino)-5-amino-1-(5''-phospho-D-ribosyl)-4-imidazolecarboxamide => D-erythro-1-(Imidazol-4-yl)glycerol 3-phosphate. N-(5'-Phospho-D-1'-ribulosylformimino)-5-amino-1-(5''-phospho-D-ribosyl)-4-imidazolecarboxamide + L-Glutamine <=> D-erythro-1-(Imidazol-4-yl)glycerol 3-phosphate + 1-(5'-Phosphoribosyl)-5-amino-4-imidazolecarboxamide + L-Glutamate (R04558, EC 4.3.2.10). Catalysed by imidazole glycerol-phosphate synthase subunit HisF: hisF (AB4X18_01735).
- alpha-Isopropylmalate => (2R,3S)-3-Isopropylmalate. (2R,3S)-3-Isopropylmalate <=> alpha-Isopropylmalate (R10170, EC 4.2.1.33). Catalysed by 3-isopropylmalate/(R)-2-methylmalate dehydratase large subunit: leuC; 3-isopropylmalate/(R)-2-methylmalate dehydratase small subunit: leuD.
- (2R,3S)-3-Isopropylmalate => 4-Methyl-2-oxopentanoate. (2R,3S)-3-Isopropylmalate + NAD+ <=> 4-Methyl-2-oxopentanoate + CO2 + NADH + H+ (R10052, EC 1.1.1.85). Catalysed by 3-isopropylmalate dehydrogenase: leuB.
- L-Glutamine => L-Glutamate. 2 L-Glutamate + NADP+ <=> L-Glutamine + 2-Oxoglutarate + NADPH + H+ (R00114, EC 1.4.1.13). Catalysed by glutamate synthase (NADPH) large chain: gltB (AB4X18_14460).
- Glycine <=> L-Serine. 5,10-Methylenetetrahydrofolate + Glycine + H2O <=> Tetrahydrofolate + L-Serine (R00945, EC 2.1.2.1). Catalysed by glycine hydroxymethyltransferase: glyA (AB4X18_20835).
- L-Histidinol => L-Histidine. L-Histidinol + 2 NAD+ + H2O <=> L-Histidine + 2 NADH + 2 H+ (R01158, EC 1.1.1.23). Catalysed by histidinol dehydrogenase: hisD (AB4X18_18370).

[Modules complete in this genome]
- Isoleucine biosynthesis, threonine => 2-oxobutanoate => isoleucine (M00570)
